Methane metabolism in Escherichia coli 09BKT078844
Subsystem of AGORA2 Escherichia coli 09BKT078844, a genome-scale metabolic model of Escherichia coli 09BKT078844, version 2.01. It holds 5 reactions and 6 genes.

1. 6-phospho-3-hexuloisomerase, EC 5.3.1.27
   D-arabino-6-Phospho-hex-3-ulose <-> D-Fructose 6-phosphate  (cytosol)
   Genes: WP_001149589.1 or BC27_RS04310

2. alpha,beta-Dihydroxyethyl-TPP:formaldehyde glycolaldehydetransferase
   alpha,beta-Dihydroxyethyl-ThDP + formaldehyde <-> glycerone + H+ + Thiamine diphosphate  (cytosol)
   Genes: WP_000006821.1

3. D-Xylulose-5-phosphate:formaldehyde glycolaldehydetransferase
   formaldehyde + D-xylulose 5-phosphate(2-) <-> glycerone + Glyceraldehyde 3-phosphate  (cytosol)
   Genes: WP_000006821.1

4. formaldehyde dehydrogenase, EC 1.1.1, 1.1.1.284
   hydroxymethylglutathione + NAD+ <-> S-formylglutathionate(1-) + H+ + NADH  (cytosol)
   Genes: WP_000842102.1 or BC27_RS22215

5. S-(hydroxymethyl)glutathione:NADP+ oxidoreductase, EC 1.1.1.284
   S-(hydroxymethyl)glutathione(1-) + NADP+ <-> S-formylglutathionate(1-) + H+ + NADPH  (cytosol)
   Genes: WP_000646142.1 or (BC27_RS22215 or WP_000842102.1)

Genes: WP_001149589.1, BC27_RS04310, WP_000006821.1, WP_000842102.1, BC27_RS22215, WP_000646142.1